Styrene degradation in an organism or community that the file does not name
Subsystem of 1496.6008.PATRIC.KEGGprot.bhi (csbl/cdifficile_diet_interactions), a genome-scale metabolic model of an organism or community that the file does not name. It holds 3 reactions and 6 genes.
The model file names no subsystems; reactions are grouped by the subsystem or pathway that their identifiers have in BiGG, VMH, KEGG or MetaCyc, so a group may be only a fragment of its pathway.
Gene identifiers with a prefix, such as cdf:CD630_28420, appear to be sequence matches in KEGG and can belong to other species.

- PACT + NH3 -> Benzyl cyanide + 2 H2O + H+ in the cytosol. NIT2 (NITRILASE 2) (EC 3.5.5.1), encoded by cdf:CD630_28420 or lrs:PX52LOC_04805.
- 2-Hydroxy-6-oxoocta-2,4,7-trienoate + H2O -> Acrylate + Oxopent-4-enoate + H+ in the cytosol. 2-Hydroxy-6-oxoocta-2,4,7-trienoate formylhydrolase (EC 3.7.1.9), encoded by pnp:IJ22_48610.
- Acrylamide + H2O -> NH3 + Acrylate in the cytosol. Acrylamidase (EC 3.5.1.4), encoded by lagg:B0E33_10030 or fbt:D770_25305 or vei:Veis_0353.

Genes: cdf:CD630_28420, lrs:PX52LOC_04805, pnp:IJ22_48610, lagg:B0E33_10030, fbt:D770_25305, vei:Veis_0353